Pathway: Metabolic pathways - Burkholderia savannae (part 2 of 10)
KEGG pathway bsav01100
Organism: Burkholderia savannae (Prokaryotes > Bacteria > Betaproteobacteria > Burkholderia)
The steps and any description are KEGG's general ones. This genome's genes are matched to them by orthology.

## Pentose phosphate pathway (Pentose phosphate cycle) (module M00004, complete in this genome)
Step 6: D-Ribose 5-phosphate + D-Xylulose 5-phosphate <=> Sedoheptulose 7-phosphate + D-Glyceraldehyde 3-phosphate. Sedoheptulose 7-phosphate + D-Glyceraldehyde 3-phosphate <=> D-Ribose 5-phosphate + D-Xylulose 5-phosphate (R01641, EC 2.2.1.1). Catalysed by transketolase: WS86_03470.
Step 7: Sedoheptulose 7-phosphate + D-Glyceraldehyde 3-phosphate <=> D-Erythrose 4-phosphate + D-Fructose 6-phosphate (R08575, EC 2.2.1.2). Catalysed by transaldolase: WS86_13280.
Step 8: D-Erythrose 4-phosphate + D-Xylulose 5-phosphate <=> D-Fructose 6-phosphate + D-Glyceraldehyde 3-phosphate. D-Fructose 6-phosphate + D-Glyceraldehyde 3-phosphate <=> D-Erythrose 4-phosphate + D-Xylulose 5-phosphate (R01067, EC 2.2.1.1). Catalysed by transketolase: WS86_03470.
Step 9: D-Fructose 6-phosphate <=> alpha-D-Glucose 6-phosphate. alpha-D-Glucose 6-phosphate <=> D-Fructose 6-phosphate (R13199, EC 5.3.1.9). Catalysed by glucose-6-phosphate isomerase: WS86_08215.
Step 10: alpha-D-Glucose 6-phosphate <=> beta-D-Glucose 6-phosphate (R02739, EC 5.3.1.9). Catalysed by glucose-6-phosphate isomerase: WS86_08215.

## Heme biosynthesis, plants and bacteria, glutamate => heme (module M00121, complete in this genome)
Step 1: L-Glutamate <=> L-Glutamyl-tRNA(Glu). tRNA(Glu) + L-Glutamate + ATP <=> L-Glutamyl-tRNA(Glu) + Diphosphate + AMP (R05578, EC 6.1.1.17). Catalysed by glutamyl-tRNA synthetase: WS86_07480.
Step 2: L-Glutamyl-tRNA(Glu) <=> (S)-4-Amino-5-oxopentanoate. L-Glutamyl-tRNA(Glu) + NADPH + H+ <=> (S)-4-Amino-5-oxopentanoate + tRNA(Glu) + NADP+ (R04109, EC 1.2.1.70). Catalysed by glutamyl-tRNA reductase: WS86_02825.
Step 3: (S)-4-Amino-5-oxopentanoate <=> 5-Aminolevulinate. 5-Aminolevulinate <=> (S)-4-Amino-5-oxopentanoate (R02272, EC 5.4.3.8). Catalysed by glutamate-1-semialdehyde 2,1-aminomutase: WS86_05160, WS86_19470.
Step 4: 5-Aminolevulinate <=> Porphobilinogen. 2 5-Aminolevulinate <=> Porphobilinogen + 2 H2O (R00036, EC 4.2.1.24). Catalysed by porphobilinogen synthase: WS86_02240.
Step 5: Porphobilinogen <=> Hydroxymethylbilane. 4 Porphobilinogen + H2O <=> Hydroxymethylbilane + 4 Ammonia (R00084, EC 2.5.1.61). Catalysed by hydroxymethylbilane synthase: WS86_13940.
Step 6: Hydroxymethylbilane <=> Uroporphyrinogen III. Hydroxymethylbilane <=> Uroporphyrinogen III + H2O (R03165, EC 4.2.1.75). Catalysed by uroporphyrinogen III methyltransferase / synthase: WS86_13935.
Step 7: Uroporphyrinogen III <=> Coproporphyrinogen III. Uroporphyrinogen III <=> Coproporphyrinogen III + 4 CO2 (R03197, EC 4.1.1.37). Catalysed by uroporphyrinogen decarboxylase: WS86_01025.
Step 8: Coproporphyrinogen III <=> Protoporphyrinogen IX. Coproporphyrinogen III + Oxygen <=> Protoporphyrinogen IX + 2 CO2 + 2 H2O (R03220, EC 1.3.3.3). Catalysed by coproporphyrinogen III oxidase: WS86_13010. Alternatively: Coproporphyrinogen III + 2 S-Adenosyl-L-methionine <=> Protoporphyrinogen IX + 2 CO2 + 2 L-Methionine + 2 5'-Deoxyadenosine (R06895, EC 1.3.98.3). Catalysed by oxygen-independent coproporphyrinogen III oxidase: WS86_05035, WS86_06670.
Step 9: Protoporphyrinogen IX <=> Protoporphyrin. Protoporphyrinogen IX + 3 Oxygen <=> Protoporphyrin + 3 Hydrogen peroxide (R03222, EC 1.3.3.4). Catalysed by protoporphyrinogen/coproporphyrinogen III oxidase: WS86_25535. Alternatively: Protoporphyrinogen IX + 3 Acceptor <=> Protoporphyrin + 3 Reduced acceptor (R12605, EC 1.3.99.-). Catalysed by protoporphyrinogen IX oxidase: WS86_03570.
Step 10: Protoporphyrin <=> Heme. Protoporphyrin + Fe2+ <=> Heme + 2 H+ (R00310, EC 4.98.1.1). Catalysed by protoporphyrin/coproporphyrin ferrochelatase: WS86_04080.

## Valine/isoleucine biosynthesis, pyruvate => valine / 2-oxobutanoate => isoleucine (module M00019, complete in this genome)
Step 1: Pyruvate <=> (S)-2-Acetolactate. (S)-2-Acetolactate + CO2 <=> 2 Pyruvate (R00226, EC 2.2.1.6). Catalysed by acetolactate synthase I/II/III large subunit: WS86_01145, WS86_12835, WS86_23265, WS86_28540; acetolactate synthase I/III small subunit: WS86_12830.
Step 2: (S)-2-Acetolactate <=> 3-Hydroxy-3-methyl-2-oxobutanoic acid (R05071, EC 1.1.1.86). Catalysed by ketol-acid reductoisomerase: WS86_12825, WS86_20320.
Step 3: 3-Hydroxy-3-methyl-2-oxobutanoic acid => (R)-2,3-Dihydroxy-3-methylbutanoate. (R)-2,3-Dihydroxy-3-methylbutanoate + NADP+ <=> 3-Hydroxy-3-methyl-2-oxobutanoic acid + NADPH + H+ (R04440, EC 1.1.1.86). Catalysed by ketol-acid reductoisomerase: WS86_12825, WS86_20320.
  Alternative to steps 2-3: (S)-2-Acetolactate => (R)-2,3-Dihydroxy-3-methylbutanoate. (R)-2,3-Dihydroxy-3-methylbutanoate + NADP+ <=> (S)-2-Acetolactate + NADPH + H+ (R04439, EC 1.1.1.86). Catalysed by ketol-acid reductoisomerase: WS86_12825, WS86_20320.
Step 4: (R)-2,3-Dihydroxy-3-methylbutanoate <=> 3-Methyl-2-oxobutanoic acid. (R)-2,3-Dihydroxy-3-methylbutanoate <=> 3-Methyl-2-oxobutanoic acid + H2O (R04441, EC 4.2.1.9). Catalysed by dihydroxy-acid dehydratase: WS86_14170.
Step 5: 3-Methyl-2-oxobutanoic acid <=> L-Valine. L-Valine + 2-Oxoglutarate <=> 3-Methyl-2-oxobutanoic acid + L-Glutamate (R01214, EC 2.6.1.42). Catalysed by branched-chain amino acid aminotransferase: WS86_15010, WS86_28150.
Step 6: New starting compound: 2-Oxobutanoate <=> (S)-2-Aceto-2-hydroxybutanoate. Pyruvate + 2-Oxobutanoate <=> (S)-2-Aceto-2-hydroxybutanoate + CO2 (R08648, EC 2.2.1.6). Catalysed by acetolactate synthase I/II/III large subunit: WS86_01145, WS86_12835, WS86_23265, WS86_28540; acetolactate synthase I/III small subunit: WS86_12830.
Step 7: (S)-2-Aceto-2-hydroxybutanoate <=> (R)-3-Hydroxy-3-methyl-2-oxopentanoate (R05069, EC 1.1.1.86). Catalysed by ketol-acid reductoisomerase: WS86_12825, WS86_20320.
Step 8: (R)-3-Hydroxy-3-methyl-2-oxopentanoate => (R)-2,3-Dihydroxy-3-methylpentanoate. (R)-2,3-Dihydroxy-3-methylpentanoate + NADP+ <=> (R)-3-Hydroxy-3-methyl-2-oxopentanoate + NADPH + H+ (R05068, EC 1.1.1.86). Catalysed by ketol-acid reductoisomerase: WS86_12825, WS86_20320.
Step 9: (R)-2,3-Dihydroxy-3-methylpentanoate <=> (S)-3-Methyl-2-oxopentanoic acid. (R)-2,3-Dihydroxy-3-methylpentanoate <=> (S)-3-Methyl-2-oxopentanoic acid + H2O (R05070, EC 4.2.1.9). Catalysed by dihydroxy-acid dehydratase: WS86_14170.
Step 10: (S)-3-Methyl-2-oxopentanoic acid <=> L-Isoleucine. L-Isoleucine + 2-Oxoglutarate <=> (S)-3-Methyl-2-oxopentanoic acid + L-Glutamate (R02199, EC 2.6.1.42). Catalysed by branched-chain amino acid aminotransferase: WS86_15010, WS86_28150.

## Glycolysis (Embden-Meyerhof pathway), glucose => pyruvate (module M00001, complete in this genome)
Step 1: alpha-D-Glucose <=> alpha-D-Glucose 6-phosphate. ATP + alpha-D-Glucose <=> ADP + alpha-D-Glucose 6-phosphate (R01786, EC 2.7.1.2). Catalysed by glucokinase: WS86_05215.
Step 2: alpha-D-Glucose 6-phosphate <=> D-Fructose 6-phosphate. Reaction R13199 (WS86_08215), as in step 9 of module M00004.
Step 3: D-Fructose 6-phosphate <=> D-Fructose 1,6-bisphosphate. ATP + D-Fructose 6-phosphate <=> ADP + D-Fructose 1,6-bisphosphate (R00756, EC 2.7.1.11). Catalysed by 6-phosphofructokinase 2: WS86_28980.
Step 4: D-Fructose 1,6-bisphosphate <=> Glycerone phosphate + D-Glyceraldehyde 3-phosphate (R01068, EC 4.1.2.13). Catalysed by fructose-bisphosphate aldolase, class II: WS86_14985.
Step 5: Glycerone phosphate <=> D-Glyceraldehyde 3-phosphate. D-Glyceraldehyde 3-phosphate <=> Glycerone phosphate (R01015, EC 5.3.1.1). Catalysed by triosephosphate isomerase (TIM): WS86_12770.
Step 6: D-Glyceraldehyde 3-phosphate <=> 3-Phospho-D-glyceroyl phosphate. D-Glyceraldehyde 3-phosphate + Orthophosphate + NAD+ <=> 3-Phospho-D-glyceroyl phosphate + NADH + H+ (R01061, EC 1.2.1.12). Catalysed by glyceraldehyde 3-phosphate dehydrogenase (phosphorylating): gapA (WS86_03475).
Step 7: 3-Phospho-D-glyceroyl phosphate <=> 3-Phospho-D-glycerate. ATP + 3-Phospho-D-glycerate <=> ADP + 3-Phospho-D-glyceroyl phosphate (R01512, EC 2.7.2.3). Catalysed by phosphoglycerate kinase: WS86_14995.
Step 8: 3-Phospho-D-glycerate <=> 2-Phospho-D-glycerate. 2-Phospho-D-glycerate <=> 3-Phospho-D-glycerate (R01518, EC 5.4.2.11). Catalysed by 2,3-bisphosphoglycerate-dependent phosphoglycerate mutase: gpmA (WS86_16655); 2,3-bisphosphoglycerate-dependent phosphoglycerate mutase: WS86_03710.
Step 9: 2-Phospho-D-glycerate <=> Phosphoenolpyruvate. 2-Phospho-D-glycerate <=> Phosphoenolpyruvate + H2O (R00658, EC 4.2.1.11). Catalysed by enolase 1/2/3: eno (WS86_07220).
Step 10: Phosphoenolpyruvate <=> Pyruvate. ATP + Pyruvate <=> ADP + Phosphoenolpyruvate (R00200, EC 2.7.1.40). Catalysed by pyruvate kinase: WS86_14990, WS86_15465, WS86_29985.

## Lysine biosynthesis, succinyl-DAP pathway, aspartate => lysine (module M00016, complete in this genome)
Step 1: L-Aspartate <=> 4-Phospho-L-aspartate. ATP + L-Aspartate <=> ADP + 4-Phospho-L-aspartate (R00480, EC 2.7.2.4). Catalysed by aspartate kinase: WS86_07375.
Step 2: 4-Phospho-L-aspartate <=> L-Aspartate 4-semialdehyde. L-Aspartate 4-semialdehyde + Orthophosphate + NADP+ <=> 4-Phospho-L-aspartate + NADPH + H+ (R02291, EC 1.2.1.11). Catalysed by aspartate-semialdehyde dehydrogenase: WS86_27415.
Step 3: L-Aspartate 4-semialdehyde <=> (2S,4S)-4-Hydroxy-2,3,4,5-tetrahydrodipicolinate. L-Aspartate 4-semialdehyde + Pyruvate <=> (2S,4S)-4-Hydroxy-2,3,4,5-tetrahydrodipicolinate + H2O (R10147, EC 4.3.3.7). Catalysed by 4-hydroxy-tetrahydrodipicolinate synthase: WS86_07280, WS86_17345.
Step 4: (2S,4S)-4-Hydroxy-2,3,4,5-tetrahydrodipicolinate <=> 2,3,4,5-Tetrahydrodipicolinate. 2,3,4,5-Tetrahydrodipicolinate + NAD+ + H2O <=> (2S,4S)-4-Hydroxy-2,3,4,5-tetrahydrodipicolinate + NADH + H+ (R04198, EC 1.17.1.8). Catalysed by 4-hydroxy-tetrahydrodipicolinate reductase: WS86_03535. Alternatively: 2,3,4,5-Tetrahydrodipicolinate + NADP+ + H2O <=> (2S,4S)-4-Hydroxy-2,3,4,5-tetrahydrodipicolinate + NADPH + H+ (R04199, EC 1.17.1.8). Catalysed by 4-hydroxy-tetrahydrodipicolinate reductase: WS86_03535.
Step 5: 2,3,4,5-Tetrahydrodipicolinate <=> N-Succinyl-2-L-amino-6-oxoheptanedioate. Succinyl-CoA + 2,3,4,5-Tetrahydrodipicolinate + H2O <=> CoA + N-Succinyl-2-L-amino-6-oxoheptanedioate (R04365, EC 2.3.1.117). Catalysed by 2,3,4,5-tetrahydropyridine-2,6-dicarboxylate N-succinyltransferase: WS86_07650.
Step 6: N-Succinyl-2-L-amino-6-oxoheptanedioate <=> N-Succinyl-LL-2,6-diaminoheptanedioate. N-Succinyl-LL-2,6-diaminoheptanedioate + 2-Oxoglutarate <=> N-Succinyl-2-L-amino-6-oxoheptanedioate + L-Glutamate (R04475, EC 2.6.1.17). Catalysed by acetylornithine/N-succinyldiaminopimelate aminotransferase: argD (WS86_14305); N-succinyldiaminopimelate aminotransferase: WS86_07655.
Step 7: N-Succinyl-LL-2,6-diaminoheptanedioate <=> LL-2,6-Diaminoheptanedioate. N-Succinyl-LL-2,6-diaminoheptanedioate + H2O <=> Succinate + LL-2,6-Diaminoheptanedioate (R02734, EC 3.5.1.18). Catalysed by succinyl-diaminopimelate desuccinylase: WS86_07640.
Step 8: LL-2,6-Diaminoheptanedioate <=> meso-2,6-Diaminoheptanedioate (R02735, EC 5.1.1.7). Catalysed by diaminopimelate epimerase: WS86_18200.
Step 9: meso-2,6-Diaminoheptanedioate <=> L-Lysine. meso-2,6-Diaminoheptanedioate <=> L-Lysine + CO2 (R00451, EC 4.1.1.20). Catalysed by diaminopimelate decarboxylase: WS86_02275, WS86_16435, WS86_20310.

## Cobalamin biosynthesis, cobyrinate a,c-diamide => cobalamin (module M00122, complete in this genome)
Step 1: Cob(II)yrinate a,c diamide <=> Adenosyl cobyrinate a,c diamide. 2 ATP + 2 Cob(II)yrinate a,c diamide + [Reduced NADPH---hemoprotein reductase] <=> 2 Triphosphate + 2 Adenosyl cobyrinate a,c diamide + [Oxidized NADPH---hemoprotein reductase] (R12184, EC 2.5.1.17). Catalysed by cob(I)alamin adenosyltransferase: WS86_04025; cob(I)alamin adenosyltransferase: WS86_09725.
Step 2: Adenosyl cobyrinate a,c diamide <=> Adenosyl cobyrinate hexaamide. Adenosyl cobyrinate a,c diamide + 4 L-Glutamine + 4 ATP + 4 H2O <=> Adenosyl cobyrinate hexaamide + 4 L-Glutamate + 4 Orthophosphate + 4 ADP (R05225, EC 6.3.5.10). Catalysed by adenosylcobyric acid synthase: WS86_14080.
Step 3: Adenosyl cobyrinate hexaamide <=> Adenosyl cobinamide. ATP + Adenosyl cobyrinate hexaamide + (R)-1-Aminopropan-2-ol <=> ADP + Orthophosphate + Adenosyl cobinamide (R07302, EC 6.3.1.10). Catalysed by cobalamin biosynthesis protein CobC: WS86_14095; adenosylcobinamide-phosphate synthase: WS86_05915, WS86_14090.
Step 4: Adenosyl cobinamide <=> Adenosyl cobinamide phosphate. Adenosyl cobinamide + ATP <=> Adenosyl cobinamide phosphate + ADP (R05221, EC 2.7.1.156). Catalysed by adenosylcobinamide kinase / adenosylcobinamide-phosphate guanylyltransferase: WS86_14085. Alternatively: Adenosyl cobinamide + GTP <=> Adenosyl cobinamide phosphate + GDP (R06558, EC 2.7.1.156). Catalysed by adenosylcobinamide kinase / adenosylcobinamide-phosphate guanylyltransferase: WS86_14085.
  Alternative to steps 3-4: Adenosyl cobyrinate hexaamide <=> Adenosyl cobinamide phosphate. Adenosyl cobyrinate hexaamide + D-1-Aminopropan-2-ol O-phosphate + ATP <=> Adenosyl cobinamide phosphate + ADP + Orthophosphate (R06529, EC 6.3.1.10). Catalysed by cobalamin biosynthesis protein CobC: WS86_14095; adenosylcobinamide-phosphate synthase: WS86_05915, WS86_14090.
Step 5: Adenosyl cobinamide phosphate <=> Adenosine-GDP-cobinamide. Adenosyl cobinamide phosphate + GTP <=> Adenosine-GDP-cobinamide + Diphosphate (R05222, EC 2.7.7.62). Catalysed by adenosylcobinamide kinase / adenosylcobinamide-phosphate guanylyltransferase: WS86_14085.
Step 6: New starting compound: Dimethylbenzimidazole <=> N1-(5-Phospho-alpha-D-ribosyl)-5,6-dimethylbenzimidazole. Nicotinate D-ribonucleotide + Dimethylbenzimidazole <=> Nicotinate + N1-(5-Phospho-alpha-D-ribosyl)-5,6-dimethylbenzimidazole + H+ (R04148, EC 2.4.2.21). Catalysed by nicotinate-nucleotide--dimethylbenzimidazole phosphoribosyltransferase: WS86_14115.
Step 7: N1-(5-Phospho-alpha-D-ribosyl)-5,6-dimethylbenzimidazole <=> alpha-Ribazole. N1-(5-Phospho-alpha-D-ribosyl)-5,6-dimethylbenzimidazole + H2O <=> alpha-Ribazole + Orthophosphate (R04594, EC 3.1.3.73). Catalysed by alpha-ribazole phosphatase: WS86_14105.
Step 8: Adenosine-GDP-cobinamide + alpha-Ribazole <=> Cobamide coenzyme. Cobamide coenzyme + GMP <=> Adenosine-GDP-cobinamide + alpha-Ribazole (R05223, EC 2.7.8.26). Catalysed by adenosylcobinamide-GDP ribazoletransferase: WS86_14110.

## Histidine biosynthesis, PRPP => histidine (module M00026, complete in this genome)
Step 1: 5-Phospho-alpha-D-ribose 1-diphosphate <=> 1-(5-Phospho-D-ribosyl)-ATP. 1-(5-Phospho-D-ribosyl)-ATP + Diphosphate <=> ATP + 5-Phospho-alpha-D-ribose 1-diphosphate (R01071, EC 2.4.2.17). Catalysed by ATP phosphoribosyltransferase: hisG (WS86_02470); ATP phosphoribosyltransferase regulatory subunit: hisZ (WS86_08795).
Step 2: 1-(5-Phospho-D-ribosyl)-ATP <=> Phosphoribosyl-AMP. 1-(5-Phospho-D-ribosyl)-ATP + H2O <=> Phosphoribosyl-AMP + Diphosphate (R04035, EC 3.6.1.31). Catalysed by phosphoribosyl-ATP pyrophosphohydrolase: WS86_02515.
Step 3: Phosphoribosyl-AMP <=> 5-(5-Phospho-D-ribosylaminoformimino)-1-(5-phosphoribosyl)-imidazole-4-carboxamide. Phosphoribosyl-AMP + H2O <=> 5-(5-Phospho-D-ribosylaminoformimino)-1-(5-phosphoribosyl)-imidazole-4-carboxamide (R04037, EC 3.5.4.19). Catalysed by phosphoribosyl-AMP cyclohydrolase: WS86_02510.
Step 4: 5-(5-Phospho-D-ribosylaminoformimino)-1-(5-phosphoribosyl)-imidazole-4-carboxamide <=> N-(5'-Phospho-D-1'-ribulosylformimino)-5-amino-1-(5''-phospho-D-ribosyl)-4-imidazolecarboxamide (R04640, EC 5.3.1.16). Catalysed by phosphoribosylformimino-5-aminoimidazole carboxamide ribotide isomerase: WS86_02500.
Step 5: N-(5'-Phospho-D-1'-ribulosylformimino)-5-amino-1-(5''-phospho-D-ribosyl)-4-imidazolecarboxamide <=> D-erythro-1-(Imidazol-4-yl)glycerol 3-phosphate. N-(5'-Phospho-D-1'-ribulosylformimino)-5-amino-1-(5''-phospho-D-ribosyl)-4-imidazolecarboxamide + L-Glutamine <=> D-erythro-1-(Imidazol-4-yl)glycerol 3-phosphate + 1-(5'-Phosphoribosyl)-5-amino-4-imidazolecarboxamide + L-Glutamate (R04558, EC 4.3.2.10). Catalysed by imidazole glycerol-phosphate synthase subunit HisF: WS86_02505; imidazole glycerol-phosphate synthase subunit HisH: hisH (WS86_02495).
Step 6: D-erythro-1-(Imidazol-4-yl)glycerol 3-phosphate <=> 3-(Imidazol-4-yl)-2-oxopropyl phosphate. D-erythro-1-(Imidazol-4-yl)glycerol 3-phosphate <=> 3-(Imidazol-4-yl)-2-oxopropyl phosphate + H2O (R03457, EC 4.2.1.19). Catalysed by imidazoleglycerol-phosphate dehydratase: WS86_02485.
Step 7: 3-(Imidazol-4-yl)-2-oxopropyl phosphate <=> L-Histidinol phosphate. L-Histidinol phosphate + 2-Oxoglutarate <=> 3-(Imidazol-4-yl)-2-oxopropyl phosphate + L-Glutamate (R03243, EC 2.6.1.9). Catalysed by histidinol-phosphate aminotransferase: WS86_02480, WS86_16270.
Step 8: L-Histidinol phosphate <=> L-Histidinol. Reaction R03013. No gene is listed for this step.
Step 9: L-Histidinol <=> L-Histidinal. L-Histidinol + NAD+ <=> L-Histidinal + NADH + H+ (R03012, EC 1.1.1.23). Catalysed by histidinol dehydrogenase: WS86_02475.
Step 10: L-Histidinal <=> L-Histidine. L-Histidinal + H2O + NAD+ <=> L-Histidine + NADH + H+ (R01163, EC 1.1.1.23). Catalysed by histidinol dehydrogenase: WS86_02475.

## Leucine degradation, leucine => acetoacetate + acetyl-CoA (module M00036, complete in this genome)
Step 1: L-Leucine <=> 4-Methyl-2-oxopentanoate. L-Leucine + 2-Oxoglutarate <=> 4-Methyl-2-oxopentanoate + L-Glutamate (R01090, EC 2.6.1.42). Catalysed by branched-chain amino acid aminotransferase: WS86_15010, WS86_28150.
Step 2: 4-Methyl-2-oxopentanoate + Enzyme N6-(lipoyl)lysine => [Dihydrolipoyllysine-residue (2-methylpropanoyl)transferase] S-(3-methylbutanoyl)dihydrolipoyllysine. 4-Methyl-2-oxopentanoate + Thiamin diphosphate <=> 3-Methyl-1-hydroxybutyl-ThPP + CO2 (R07601, EC 1.2.4.4). Catalysed by 2-oxoisovalerate dehydrogenase E1 component subunit alpha: WS86_19080, WS86_29720; 2-oxoisovalerate dehydrogenase E1 component subunit beta: WS86_19085, WS86_29715. Then: 3-Methyl-1-hydroxybutyl-ThPP + Enzyme N6-(lipoyl)lysine <=> [Dihydrolipoyllysine-residue (2-methylpropanoyl)transferase] S-(3-methylbutanoyl)dihydrolipoyllysine + Thiamin diphosphate (R07602, EC 1.2.4.4). Catalysed by 2-oxoisovalerate dehydrogenase E1 component subunit alpha: WS86_19080, WS86_29720; 2-oxoisovalerate dehydrogenase E1 component subunit beta: WS86_19085, WS86_29715.
Step 3: [Dihydrolipoyllysine-residue (2-methylpropanoyl)transferase] S-(3-methylbutanoyl)dihydrolipoyllysine <=> 3-Methylbutanoyl-CoA + Enzyme N6-(dihydrolipoyl)lysine. 3-Methylbutanoyl-CoA + Enzyme N6-(dihydrolipoyl)lysine <=> CoA + [Dihydrolipoyllysine-residue (2-methylpropanoyl)transferase] S-(3-methylbutanoyl)dihydrolipoyllysine (R04097, EC 2.3.1.168). Catalysed by 2-oxoisovalerate dehydrogenase E2 component (dihydrolipoyl transacylase): WS86_19090, WS86_29710.
Step 4: Enzyme N6-(dihydrolipoyl)lysine <=> Enzyme N6-(lipoyl)lysine. Reaction R07618 (WS86_07075, WS86_10535, WS86_19095), as in step 6 of module M00009.
Step 5: From the product of step 3: 3-Methylbutanoyl-CoA <=> 3-Methylcrotonyl-CoA. 3-Methylbutanoyl-CoA + FAD <=> 3-Methylcrotonyl-CoA + FADH2 (R04095, EC 1.3.8.4, 1.3.8.7). Catalysed by acyl-CoA dehydrogenase: WS86_12645, WS86_15920, WS86_16450, WS86_24645, WS86_28410, WS86_29355; isovaleryl-CoA dehydrogenase: WS86_26380.
Step 6: 3-Methylcrotonyl-CoA <=> 3-Methylglutaconyl-CoA. ATP + 3-Methylcrotonyl-CoA + HCO3- <=> ADP + Orthophosphate + 3-Methylglutaconyl-CoA (R04138, EC 6.4.1.4). Catalysed by 3-methylcrotonyl-CoA carboxylase alpha subunit: WS86_26365; 3-methylcrotonyl-CoA carboxylase beta subunit: WS86_26375.
Step 7: 3-Methylglutaconyl-CoA <=> (S)-3-Hydroxy-3-methylglutaryl-CoA. (S)-3-Hydroxy-3-methylglutaryl-CoA <=> 3-Methylglutaconyl-CoA + H2O (R02085, EC 4.2.1.18). Catalysed by methylglutaconyl-CoA hydratase: WS86_26370.
Step 8: (S)-3-Hydroxy-3-methylglutaryl-CoA <=> Acetoacetate. (S)-3-Hydroxy-3-methylglutaryl-CoA <=> Acetyl-CoA + Acetoacetate (R01360, EC 4.1.3.4). Catalysed by hydroxymethylglutaryl-CoA lyase: WS86_17400.

## Gluconeogenesis, oxaloacetate => fructose-6P (module M00003, complete in this genome)
Step 1: Oxaloacetate <=> Phosphoenolpyruvate. GTP + Oxaloacetate <=> GDP + Phosphoenolpyruvate + CO2 (R00431, EC 4.1.1.32). Catalysed by phosphoenolpyruvate carboxykinase (GTP): WS86_12080. Alternatively: ITP + Oxaloacetate <=> IDP + Phosphoenolpyruvate + CO2 (R00726, EC 4.1.1.32). Catalysed by phosphoenolpyruvate carboxykinase (GTP): WS86_12080.
Step 2: Phosphoenolpyruvate <=> 2-Phospho-D-glycerate. Reaction R00658 (eno), as in step 9 of module M00001.
Step 3: 2-Phospho-D-glycerate <=> 3-Phospho-D-glycerate. Reaction R01518 (gpmA, WS86_03710), as in step 8 of module M00001.
Step 4: 3-Phospho-D-glycerate <=> 3-Phospho-D-glyceroyl phosphate. Reaction R01512 (WS86_14995), as in step 7 of module M00001.
Step 5: 3-Phospho-D-glyceroyl phosphate <=> D-Glyceraldehyde 3-phosphate. Reaction R01061 (gapA), as in step 6 of module M00001.
Step 6: D-Glyceraldehyde 3-phosphate <=> Glycerone phosphate. Reaction R01015 (WS86_12770), as in step 5 of module M00001.
Step 7: Glycerone phosphate + D-Glyceraldehyde 3-phosphate <=> D-Fructose 1,6-bisphosphate. Reaction R01068 (WS86_14985), as in step 4 of module M00001.
Step 8: D-Fructose 1,6-bisphosphate <=> D-Fructose 6-phosphate. D-Fructose 1,6-bisphosphate + H2O <=> D-Fructose 6-phosphate + Orthophosphate (R00762, EC 3.1.3.11). Catalysed by fructose-1,6-bisphosphatase I: WS86_05590.

## Ubiquinone biosynthesis, prokaryotes, chorismate (+ polyprenyl-PP) => ubiquinol (module M00117, complete in this genome)
Step 1: Chorismate <=> 4-Hydroxybenzoate. 4-Hydroxybenzoate + Pyruvate <=> Chorismate (R01302, EC 4.1.3.40). Catalysed by chorismate lyase: WS86_13310.
Step 2: 4-Hydroxybenzoate + all-trans-Polyprenyl diphosphate <=> 4-Hydroxy-3-polyprenylbenzoate. all-trans-Polyprenyl diphosphate + 4-Hydroxybenzoate <=> 4-Hydroxy-3-polyprenylbenzoate + Diphosphate (R05000, EC 2.5.1.39). Catalysed by 4-hydroxybenzoate polyprenyltransferase: WS86_03945.
Step 3: 4-Hydroxy-3-polyprenylbenzoate <=> 2-Polyprenylphenol. 2-Polyprenylphenol + CO2 <=> 4-Hydroxy-3-polyprenylbenzoate (R04985, EC 4.1.1.98). Catalysed by 4-hydroxy-3-polyprenylbenzoate decarboxylase: WS86_05120; flavin prenyltransferase: WS86_02805.
Step 4: 2-Polyprenylphenol <=> 2-Polyprenyl-6-hydroxyphenol. 2-Polyprenylphenol + NADPH + H+ + Oxygen <=> 2-Polyprenyl-6-hydroxyphenol + NADP+ + H2O (R08768, EC 1.14.13.240). Catalysed by 2-polyprenylphenol 6-hydroxylase: WS86_02905.
Step 5: 2-Polyprenyl-6-hydroxyphenol <=> 2-Polyprenyl-6-methoxyphenol. 2-Polyprenyl-6-hydroxyphenol + S-Adenosyl-L-methionine <=> 2-Polyprenyl-6-methoxyphenol + S-Adenosyl-L-homocysteine (R08769, EC 2.1.1.222). Catalysed by 2-polyprenyl-6-hydroxyphenyl methylase / 3-demethylubiquinone-9 3-methyltransferase: WS86_05730.
Step 6: 2-Polyprenyl-6-methoxyphenol <=> 2-Methoxy-6-all-trans-polyprenyl-1,4-benzoquinol. 2-Polyprenyl-6-methoxyphenol + Oxygen <=> 2-Methoxy-6-all-trans-polyprenyl-1,4-benzoquinol + H2O (R12658, EC 1.14.13.-). Catalysed by 2-octaprenyl-6-methoxyphenol hydroxylase: WS86_03755.
Step 7: 2-Methoxy-6-all-trans-polyprenyl-1,4-benzoquinol <=> 5-Methoxy-2-methyl-3-(all-trans-polyprenyl)benzene-1,4-diol. S-Adenosyl-L-methionine + 2-Methoxy-6-all-trans-polyprenyl-1,4-benzoquinol <=> S-Adenosyl-L-homocysteine + 5-Methoxy-2-methyl-3-(all-trans-polyprenyl)benzene-1,4-diol (R09737, EC 2.1.1.201). Catalysed by demethylmenaquinone methyltransferase / 2-methoxy-6-polyprenyl-1,4-benzoquinol methylase: WS86_15810.
Step 8: 5-Methoxy-2-methyl-3-(all-trans-polyprenyl)benzene-1,4-diol <=> 3-Demethylubiquinol. 5-Methoxy-2-methyl-3-(all-trans-polyprenyl)benzene-1,4-diol + Reduced acceptor + Oxygen <=> 3-Demethylubiquinol + Acceptor + H2O (R12067, EC 1.14.99.60). Catalysed by 3-demethoxyubiquinol 3-hydroxylase: WS86_03045.
Step 9: 3-Demethylubiquinol <=> Ubiquinol. S-Adenosyl-L-methionine + 3-Demethylubiquinol <=> S-Adenosyl-L-homocysteine + Ubiquinol (R12657, EC 2.1.1.64). Catalysed by 2-polyprenyl-6-hydroxyphenyl methylase / 3-demethylubiquinone-9 3-methyltransferase: WS86_05730.

## Methylcitrate cycle (module M00982, complete in this genome)
Step 1: Oxaloacetate + Propanoyl-CoA <=> 2-Methylcitrate. 2-Methylcitrate + CoA <=> Propanoyl-CoA + Oxaloacetate + H2O (R00931, EC 2.3.3.5). Catalysed by 2-methylcitrate synthase: WS86_19805.
Step 2: 2-Methylcitrate <=> 2-Methyl-trans-aconitate. 2-Methylcitrate <=> 2-Methyl-trans-aconitate + H2O (R11263, EC 4.2.1.117). Catalysed by 2-methylcitrate dehydratase (2-methyl-trans-aconitate forming): WS86_19810.
Step 3: 2-Methyl-trans-aconitate <=> (Z)-But-2-ene-1,2,3-tricarboxylate (R11264, EC 5.3.3.-). Catalysed by 2-methylaconitate isomerase: WS86_19815.
  Alternative to steps 2-3: 2-Methylcitrate <=> (Z)-But-2-ene-1,2,3-tricarboxylate. 2-Methylcitrate <=> (Z)-But-2-ene-1,2,3-tricarboxylate + H2O (R04424, EC 4.2.1.79). Catalysed by 2-methylcitrate dehydratase: prpD (WS86_27525).
Step 4: (Z)-But-2-ene-1,2,3-tricarboxylate <=> (2S,3R)-3-Hydroxybutane-1,2,3-tricarboxylate. (2S,3R)-3-Hydroxybutane-1,2,3-tricarboxylate <=> (Z)-But-2-ene-1,2,3-tricarboxylate + H2O (R04425, EC 4.2.1.99). Catalysed by aconitate hydratase A / 2-methylisocitrate dehydratase: acnA.
Step 5: (2S,3R)-3-Hydroxybutane-1,2,3-tricarboxylate <=> Succinate. (2S,3R)-3-Hydroxybutane-1,2,3-tricarboxylate <=> Pyruvate + Succinate (R00409, EC 4.1.3.30). Catalysed by isocitrate/methylisocitrate lyase: WS86_07555; methylisocitrate lyase: prpB (WS86_19800).
Step 6: Succinate <=> Fumarate. Reaction R02164 (WS86_27490, sdhB, WS86_27500, WS86_27495), as in step 8 of module M00009.
Step 7: Fumarate <=> (S)-Malate. Reaction R01082 (WS86_20750, WS86_06010), as in step 9 of module M00009.
Step 8: (S)-Malate <=> Oxaloacetate. Reaction R00342 (WS86_27510), as in step 10 of module M00009.

## Deoxyribonucleotide biosynthesis, ADP/GDP/CDP/UDP => dATP/dGTP/dCTP/dUTP (module M00053, complete in this genome)
Step 1: ADP <=> dADP. dADP + Thioredoxin disulfide + H2O <=> Thioredoxin + ADP (R02017, EC 1.17.4.1). Catalysed by ribonucleoside-diphosphate reductase alpha chain: WS86_03270, WS86_19000, WS86_21065; ribonucleoside-diphosphate reductase beta chain: WS86_03275.
Step 2: dADP <=> dATP. ATP + dADP <=> ADP + dATP (R01137, EC 2.7.4.6). Catalysed by nucleoside-diphosphate kinase: WS86_08725.
Step 3: New starting compound: GDP <=> dGDP. dGDP + Thioredoxin disulfide + H2O <=> GDP + Thioredoxin (R02019, EC 1.17.4.1). Catalysed by ribonucleoside-diphosphate reductase alpha chain: WS86_03270, WS86_19000, WS86_21065; ribonucleoside-diphosphate reductase beta chain: WS86_03275.
Step 4: dGDP <=> dGTP. ATP + dGDP <=> ADP + dGTP (R01857, EC 2.7.4.6). Catalysed by nucleoside-diphosphate kinase: WS86_08725.
Step 5: New starting compound: CDP <=> dCDP. dCDP + Thioredoxin disulfide + H2O <=> Thioredoxin + CDP (R02024, EC 1.17.4.1). Catalysed by ribonucleoside-diphosphate reductase alpha chain: WS86_03270, WS86_19000, WS86_21065; ribonucleoside-diphosphate reductase beta chain: WS86_03275.
Step 6: dCDP <=> dCTP. ATP + dCDP <=> ADP + dCTP (R02326, EC 2.7.4.6). Catalysed by nucleoside-diphosphate kinase: WS86_08725.
Step 7: New starting compound: UDP <=> dUDP. dUDP + Thioredoxin disulfide + H2O <=> Thioredoxin + UDP (R02018, EC 1.17.4.1). Catalysed by ribonucleoside-diphosphate reductase alpha chain: WS86_03270, WS86_19000, WS86_21065; ribonucleoside-diphosphate reductase beta chain: WS86_03275.
Step 8: dUDP <=> dUTP. ATP + dUDP <=> ADP + dUTP (R02331, EC 2.7.4.6). Catalysed by nucleoside-diphosphate kinase: WS86_08725.

## NAD biosynthesis, aspartate => quinolinate => NAD (module M00115, complete in this genome)
Step 1: L-Aspartate <=> Iminoaspartate. L-Aspartate + Oxygen <=> Iminoaspartate + Hydrogen peroxide (R00481, EC 1.4.3.16). Catalysed by L-aspartate oxidase: WS86_14370. Alternatively: L-Aspartate + NAD+ <=> Iminoaspartate + NADH + H+ (R07410, EC 1.4.1.21). Catalysed by aspartate dehydrogenase: WS86_23270. Alternatively: L-Aspartate + NADP+ <=> Iminoaspartate + NADPH + H+ (R07407, EC 1.4.1.21). Catalysed by aspartate dehydrogenase: WS86_23270.
Step 2: Iminoaspartate <=> Quinolinate. Quinolinate + 2 H2O + Orthophosphate <=> Iminoaspartate + Glycerone phosphate (R04292, EC 2.5.1.72). Catalysed by quinolinate synthase: WS86_14380.
Step 3: Quinolinate <=> Nicotinate D-ribonucleotide. Nicotinate D-ribonucleotide + Diphosphate + CO2 <=> Quinolinate + 5-Phospho-alpha-D-ribose 1-diphosphate (R03348, EC 2.4.2.19). Catalysed by nicotinate-nucleotide pyrophosphorylase (carboxylating): WS86_14375.
Step 4: Nicotinate D-ribonucleotide <=> Deamino-NAD+. ATP + Nicotinate D-ribonucleotide <=> Diphosphate + Deamino-NAD+ (R03005, EC 2.7.7.18). Catalysed by nicotinate-nucleotide adenylyltransferase: WS86_13015.
Step 5: Deamino-NAD+ <=> NAD+. ATP + Deamino-NAD+ + Ammonia <=> AMP + Diphosphate + NAD+ (R00189, EC 6.3.1.5). Catalysed by NAD+ synthase: WS86_26550. Alternatively: ATP + Deamino-NAD+ + L-Glutamine + H2O <=> AMP + Diphosphate + NAD+ + L-Glutamate (R00257, EC 6.3.5.1). Catalysed by NAD+ synthase (glutamine-hydrolysing): WS86_13890, nadE (WS86_18490).

## Benzoate degradation, benzoate => catechol / methylbenzoate => methylcatechol (module M00551, complete in this genome)
Step 1: Benzoate <=> (1R,6S)-1,6-Dihydroxycyclohexa-2,4-diene-1-carboxylate. Benzoate + NADH + H+ + Oxygen <=> (1R,6S)-1,6-Dihydroxycyclohexa-2,4-diene-1-carboxylate + NAD+ (R05621, EC 1.14.12.10). Catalysed by benzoate/toluate 1,2-dioxygenase subunit alpha: WS86_28710; benzoate/toluate 1,2-dioxygenase subunit beta: WS86_28715; benzoate/toluate 1,2-dioxygenase reductase component: WS86_28720.
Step 2: (1R,6S)-1,6-Dihydroxycyclohexa-2,4-diene-1-carboxylate <=> Catechol. (1R,6S)-1,6-Dihydroxycyclohexa-2,4-diene-1-carboxylate + NAD+ <=> Catechol + NADH + CO2 + H+ (R00813, EC 1.3.1.25). Catalysed by dihydroxycyclohexadiene carboxylate dehydrogenase: benD (WS86_28725).
Step 3: New starting compound: Toluate <=> cis-1,2-Dihydroxy-4-methylcyclohexa-3,5-diene-1-carboxylate. Toluate + Oxygen + NADH + H+ <=> cis-1,2-Dihydroxy-4-methylcyclohexa-3,5-diene-1-carboxylate + NAD+ (R05290, EC 1.14.12.-). Catalysed by benzoate/toluate 1,2-dioxygenase subunit alpha: WS86_28710; benzoate/toluate 1,2-dioxygenase subunit beta: WS86_28715; benzoate/toluate 1,2-dioxygenase reductase component: WS86_28720.
Step 4: cis-1,2-Dihydroxy-4-methylcyclohexa-3,5-diene-1-carboxylate <=> 4-Methylcatechol. cis-1,2-Dihydroxy-4-methylcyclohexa-3,5-diene-1-carboxylate + NAD+ <=> 4-Methylcatechol + CO2 + NADH + H+ (R05292, EC 1.3.1.67). Catalysed by dihydroxycyclohexadiene carboxylate dehydrogenase: benD.
